# Cardiolipin Biosynthesis CL(20:4(5Z,8Z,11Z,14Z)/18:1(9Z)/22:5(4Z,7Z,10Z,13Z,16Z)/22:5(7Z,10Z,13Z,16Z,19Z)) (SMP0029667, PW030544)

Organism: Homo sapiens
Category: Metabolic

## Summary
Cardiolipin (CL) is an important component of the inner mitochondrial membrane where it constitutes about 20% of the total lipid composition. It is essential for the optimal function of numerous enzymes that are involved in mitochondrial energy metabolism. (Wikipedia) Cardiolipin biosynthesis occurs mainly in the mitochondria, but there also exists an alternative synthesis route for CDP-diacylglycerol that takes place in the endoplasmic reticulum. This second route may supplement this pathway. All membrane-localized enzymes are coloured dark green in the image. First, dihydroxyacetone phosphate (or glycerone phosphate) from glycolysis is used by the cytosolic enzyme glycerol-3-phosphate dehydrogenase [NAD(+)] to synthesize sn-glycerol 3-phosphate. Second, the mitochondrial outer membrane enzyme glycerol-3-phosphate acyltransferase esterifies an acyl-group to the sn-1 position of sn-glycerol 3-phosphate to form 1-acyl-sn-glycerol 3-phosphate (lysophosphatidic acid or LPA). Third, the enzyme 1-acyl-sn-glycerol-3-phosphate acyltransferase converts LPA into phosphatidic acid (PA or 1,2-diacyl-sn-glycerol 3-phosphate) by esterifying an acyl-group to the sn-2 position of the glycerol backbone. PA is then transferred to the inner mitochondrial membrane to continue cardiolipin synthesis. Fourth, magnesium-dependent phosphatidate cytidylyltransferase catalyzes the conversion of PA into CDP-diacylglycerol. Fifth, CDP-diacylglycerol--glycerol-3-phosphate 3-phosphatidyltransferase synthesizes phosphatidylglycerophosphate (PGP). Sixth, phosphatidylglycerophosphatase and protein-tyrosine phosphatase dephosphorylates PGP to form phosphatidylglycerol (PG). Last, cardiolipin synthase catalyzes the synthesis of cardiolipin by transferring a phosphatidyl group from a second CDP-diacylglycerol to PG. It requires a divalent metal cation cofactor.

## Proteins
Phosphatidate cytidylyltransferase 2 (CDS2, O95674); Cardiolipin synthase (CRLS1, Q9UJA2); CDP-diacylglycerol--glycerol-3-phosphate 3-phosphatidyltransferase, mitochondrial (PGS1, Q32NB8); Glycerol-3-phosphate acyltransferase 1, mitochondrial (GPAM, Q9HCL2); Glycerol-3-phosphate dehydrogenase [NAD(+)], cytoplasmic (GPD1, P21695); Phosphatidylglycerophosphatase and protein-tyrosine phosphatase 1 (PTPMT1, Q8WUK0); 1-acyl-sn-glycerol-3-phosphate acyltransferase epsilon (AGPAT5, Q9NUQ2)

## Metabolites
Arachidonyl-CoA; CDP-DG(20:4(5Z,8Z,11Z,14Z)/18:1(9Z)); CDP-DG(22:5(4Z,7Z,10Z,13Z,16Z)/22:5(7Z,10Z,13Z,16Z,19Z)); CL(20:4(5Z,8Z,11Z,14Z)/18:1(9Z)/22:5(4Z,7Z,10Z,13Z,16Z)/22:5(7Z,10Z,13Z,16Z,19Z)); Coenzyme A; Cytidine monophosphate; Cytidine triphosphate; Dihydroxyacetone phosphate; Glycerol 3-phosphate; Hydrogen Ion; LPA(20:4(5Z,8Z,11Z,14Z)/0:0); NAD; NADH; Oleoyl-CoA; PA(20:4(5Z,8Z,11Z,14Z)/18:1(9Z)); PG(20:4(5Z,8Z,11Z,14Z)/18:1(9Z)); PGP(20:4(5Z,8Z,11Z,14Z)/18:1(9Z)); Phosphate; Pyrophosphate; Water

## Reactions
1. NADH + Dihydroxyacetone phosphate + Hydrogen Ion => NAD + Glycerol 3-phosphate; catalyst: Glycerol-3-phosphate dehydrogenase [NAD(+)], cytoplasmic (GPD1)
2. Arachidonyl-CoA + Glycerol 3-phosphate => Coenzyme A + LPA(20:4(5Z,8Z,11Z,14Z)/0:0); catalyst: Glycerol-3-phosphate acyltransferase 1, mitochondrial (GPAM)
3. LPA(20:4(5Z,8Z,11Z,14Z)/0:0) + Oleoyl-CoA => Coenzyme A + PA(20:4(5Z,8Z,11Z,14Z)/18:1(9Z)); catalyst: 1-acyl-sn-glycerol-3-phosphate acyltransferase epsilon (AGPAT5)
4. PA(20:4(5Z,8Z,11Z,14Z)/18:1(9Z)) + Cytidine triphosphate => CDP-DG(20:4(5Z,8Z,11Z,14Z)/18:1(9Z)) + Pyrophosphate; catalyst: Phosphatidate cytidylyltransferase 2 (CDS2); EC 2.7.7.41
5. CDP-DG(20:4(5Z,8Z,11Z,14Z)/18:1(9Z)) + Glycerol 3-phosphate => Cytidine monophosphate + PGP(20:4(5Z,8Z,11Z,14Z)/18:1(9Z)); catalyst: CDP-diacylglycerol--glycerol-3-phosphate 3-phosphatidyltransferase, mitochondrial (PGS1); EC 2.7.8.5
6. Water + PGP(20:4(5Z,8Z,11Z,14Z)/18:1(9Z)) => Phosphate + PG(20:4(5Z,8Z,11Z,14Z)/18:1(9Z)); catalyst: Phosphatidylglycerophosphatase and protein-tyrosine phosphatase 1 (PTPMT1)
7. CDP-DG(22:5(4Z,7Z,10Z,13Z,16Z)/22:5(7Z,10Z,13Z,16Z,19Z)) + PG(20:4(5Z,8Z,11Z,14Z)/18:1(9Z)) => Cytidine monophosphate + CL(20:4(5Z,8Z,11Z,14Z)/18:1(9Z)/22:5(4Z,7Z,10Z,13Z,16Z)/22:5(7Z,10Z,13Z,16Z,19Z)); catalyst: Cardiolipin synthase (CRLS1)

## Linked pathways
Glycolysis via Dihydroxyacetone phosphate

## References
PMID 16678169, PMID 21173190, PMID 22409430, PMID 18238778, PMID 16460752, PMID 24549054, PMID 7772607, PMID 14702039, PMID 17974005